Peptide metabolism in Bifidobacterium longum DJO10A
Subsystem of AGORA2 Bifidobacterium longum DJO10A, a genome-scale metabolic model of Bifidobacterium longum DJO10A, version 2.01. It holds 18 reactions and 3 genes.

reaction | equation | compartment | EC | gene rule | PMID
Hydrolysis of L-alanyl-L-aspartate | L-alanyl-L-aspartate + H2O <=> L-alanine + L-aspartate | cytosol | 3.4.11.23 | 6666666.58915.peg.938 or 6666666.58915.peg.988 or 6666666.58915.peg.938 or 6666666.58915.peg.1968 | -
Hydrolysis of L-alanyl-L-glutamine | L-alanyl-L-glutamine + H2O <=> L-alanine + L-glutamine | cytosol | 3.4.11.23 | 6666666.58915.peg.938 or 6666666.58915.peg.988 or 6666666.58915.peg.938 or 6666666.58915.peg.1968 | -
Hydrolysis of L-alanyl-L-glutamate | L-alanyl-L-glutamate + H2O <=> L-alanine + L-glutamate | cytosol | 3.4.11.23 | 6666666.58915.peg.938 or 6666666.58915.peg.988 or 6666666.58915.peg.938 or 6666666.58915.peg.1968 | -
Hydrolysis of L-alanylglycine | L-alanylglycine + H2O <=> L-alanine + Glycine | cytosol | 3.4.11.23 | 6666666.58915.peg.938 or 6666666.58915.peg.988 or 6666666.58915.peg.938 or 6666666.58915.peg.1968 | -
Hydrolysis of L-alanyl-L-histidine | L-alanyl-L-histidine + H2O <=> L-alanine + L-histidine | cytosol | 3.4.11.23 | 6666666.58915.peg.938 or 6666666.58915.peg.988 or 6666666.58915.peg.938 or 6666666.58915.peg.1968 | -
Hydrolysis of L-alanyl-L-leucine | L-alanyl-L-leucine + H2O <=> L-alanine + L-leucine | cytosol | 3.4.11.23 | 6666666.58915.peg.938 or 6666666.58915.peg.988 or 6666666.58915.peg.938 or 6666666.58915.peg.1968 | -
Hydrolysis of L-alanyl-L-threonine | L-alanyl-L-threonine + H2O <=> L-alanine + L-threonine | cytosol | 3.4.11.23 | 6666666.58915.peg.938 or 6666666.58915.peg.988 or 6666666.58915.peg.938 or 6666666.58915.peg.1968 | -
Hydrolysis of L-methionyl-L-alanine | H2O + L-methionyl-L-alanine <=> L-alanine + L-methionine | cytosol | 3.4.11.23 | 6666666.58915.peg.1968 or 6666666.58915.peg.988 or 6666666.58915.peg.938 or 6666666.58915.peg.938 | -
Hydrolysis of Glycyl-L-methionine | Glycyl-L-methionine + H2O <=> Glycine + L-methionine | cytosol | 3.4.11.23 | 6666666.58915.peg.938 or 6666666.58915.peg.988 or 6666666.58915.peg.938 or 6666666.58915.peg.1968 | -
Hydrolysis of Glycyl-L-asparagine | Glycyl-L-asparagine + H2O <=> L-asparagine + Glycine | cytosol | 3.4.11.23 | 6666666.58915.peg.938 or 6666666.58915.peg.988 or 6666666.58915.peg.938 or 6666666.58915.peg.1968 | -
Hydrolysis of Glycyl-L-aspartate | Glycyl-L-aspartate + H2O <=> L-aspartate + Glycine | cytosol | 3.4.11.23 | 6666666.58915.peg.938 or 6666666.58915.peg.988 or 6666666.58915.peg.938 or 6666666.58915.peg.1968 | -
Hydrolysis of Glycyl-L-glutamine | Glycyl-L-glutamine + H2O <=> L-glutamine + Glycine | cytosol | 3.4.11.23 | 6666666.58915.peg.938 or 6666666.58915.peg.988 or 6666666.58915.peg.938 or 6666666.58915.peg.1968 | -
Hydrolysis of Glycyl-L-glutamate | Glycyl-L-glutamate + H2O <=> L-glutamate + Glycine | cytosol | 3.4.11.23 | 6666666.58915.peg.938 or 6666666.58915.peg.988 or 6666666.58915.peg.938 or 6666666.58915.peg.1968 | -
Hydrolysis of Glycylleucine | Glycylleucine + H2O <=> Glycine + L-leucine | cytosol | 3.4.11.2 | 6666666.58915.peg.938 or 6666666.58915.peg.988 or 6666666.58915.peg.938 or 6666666.58915.peg.1968 | -
Hydrolysis of Glycylphenylalanine | Glycylphenylalanine + H2O <=> Glycine + L-phenylalanine | cytosol | 3.4.11.2 | 6666666.58915.peg.938 or 6666666.58915.peg.988 or 6666666.58915.peg.938 or 6666666.58915.peg.1968 | -
Hydrolysis of Prolylglycine | Glycylproline + H2O <=> Glycine + L-proline | cytosol | 3.4.13.18 | 6666666.58915.peg.938 or 6666666.58915.peg.988 or 6666666.58915.peg.938 or 6666666.58915.peg.1968 | -
Hydrolysis of Glycyl-L-tyrosine | Glycyl-L-tyrosine + H2O <=> Glycine + L-tyrosine | cytosol | 3.4.11.23 | 6666666.58915.peg.938 or 6666666.58915.peg.988 or 6666666.58915.peg.938 or 6666666.58915.peg.1968 | -
Gly-Cys aminopeptidase | Gly-Cys + H2O => L-cysteine + Glycine | cytosol | - | 6666666.58915.peg.938 or 6666666.58915.peg.988 or 6666666.58915.peg.938 or 6666666.58915.peg.1968 | -

Genes: 6666666.58915.peg.938, 6666666.58915.peg.988, 6666666.58915.peg.1968